Path2Models BMID000000140532: Tropane, piperidine and pyridine alkaloid biosynthesis
Organism: Beijerinckia indica subsp. indica (strain ATCC 9039 / DSM 1715 / NCIB 8712)
3 reactions and 4 genes.
The model assigns no subsystems; reactions are grouped by the KEGG pathway of their KEGG reaction, so a group may be only a fragment of its pathway. Arrows are two-way because the pipeline did not curate directions.

1. L-Phenylalanine:2-oxoglutarate aminotransferase, EC 2.6.1.1, 2.6.1.24, 2.6.1.42, 2.6.1.5, 2.6.1.57, 2.6.1.58, 2.6.1.60, 2.6.1.7, 2.6.1.9
   2-oxoglutarate + L-phenylalanine <-> keto-phenylpyruvate + L-glutamate  (intracellular)
   Genes: Bind_3600 or Bind_0307 or Bind_0079

2. L-phenylalanine:pyruvate aminotransferase, EC 2.6.1.58
   pyruvate + L-phenylalanine <-> keto-phenylpyruvate + L-alanine zwitterion  (intracellular)
   Genes: Bind_0079 or Bind_0307 or Bind_3600

3. putrescine:putrescine 4-aminobutyltransferase (ammonia-forming), EC 2.5.1.44
   NH4(+) + sym-homospermidinium(3+) <-> 2 putrescine  (intracellular)
   Genes: Bind_1078

Genes: Bind_3600, Bind_0307, Bind_0079, Bind_1078